modelSCE_Inulinase (edkerk/pcSecYeastSpecies): Reactions with no subsystem (part 120 of 128)
Organism: Saccharomyces cerevisiae S288C
21267 reactions and 874 genes.

- YKR057W_folding → YKR057W_misfolding in the cytoplasm. YKR057W Misfolding, no gene assigned.
- YKR057W_misfolding → YKR057W_subunit in the cytoplasm. YKR057W Misfolding, no gene assigned.
- 113 H2O + 113 ATP + YKR057W_subunit → 113 H+ + 113 phosphate + 6 L-glutamate + 2 L-methionine + 7 L-alanine + 3 L-glutamine + 113 ADP + 7 L-aspartate + 6 L-glycine + 7 L-arginine + 6 L-asparagine + 8 L-serine + L-cysteine + L-histidine + 4 L-isoleucine + 2 L-proline + 2 L-threonine + L-tryptophan + 5 L-tyrosine + 7 L-leucine + 5 L-lysine + 8 L-valine in the cytoplasm. r_YKR057W_subunit_degradation, no gene assigned.
- YLL024C_peptide → YLL024C_translocate_1 in the cytoplasm. YLL024C_Post_translation_PSTA_sec_RAC_complex, no gene assigned.
- H2O + ATP + YLL024C_translocate_1 → H+ + phosphate + ADP + YLL024C_translocate_2 in the cytoplasm. YLL024C_Post_translation_PSTA_sec_Ssa1_Ydj1_Snl1_complex, no gene assigned.
- YLL024C_translocate_2 → YLL024C_translocate_3 in the cytoplasm. YLL024C_Post_translation_PSTA_sec_SEC61SEC63C_complex, no gene assigned.
- YLL045C_peptide → YLL045C_folding in the cytoplasm. YLL045C folding into c, no gene assigned.
- YLL045C_folding → YLL045C_misfolding in the cytoplasm. YLL045C Misfolding, no gene assigned.
- YLL045C_misfolding → YLL045C_subunit in the cytoplasm. YLL045C Misfolding, no gene assigned.
- 332 H2O + 332 ATP + YLL045C_subunit → 332 H+ + 332 phosphate + 13 L-glutamate + 4 L-methionine + 35 L-alanine + 9 L-glutamine + 332 ADP + 10 L-aspartate + 13 L-glycine + 11 L-arginine + 12 L-asparagine + 12 L-serine + L-cysteine + 3 L-histidine + 12 L-isoleucine + 15 L-proline + 14 L-threonine + 2 L-tryptophan + 8 L-tyrosine + 21 L-leucine + 37 L-lysine + 7 L-phenylalanine + 18 L-valine in the cytoplasm. r_YLL045C_subunit_degradation, no gene assigned.
- YLR009W_peptide → YLR009W_folding in the cytoplasm. YLR009W folding into c, no gene assigned.
- YLR009W_folding → YLR009W_misfolding in the cytoplasm. YLR009W Misfolding, no gene assigned.
- YLR009W_misfolding → YLR009W_subunit in the cytoplasm. YLR009W Misfolding, no gene assigned.
- 258 H2O + 258 ATP + YLR009W_subunit → 258 H+ + 258 phosphate + 29 L-glutamate + 6 L-methionine + 15 L-alanine + 8 L-glutamine + 258 ADP + 7 L-aspartate + 4 L-glycine + 26 L-arginine + 9 L-asparagine + 9 L-serine + 5 L-cysteine + 3 L-histidine + 9 L-isoleucine + 5 L-proline + 6 L-threonine + L-tryptophan + 4 L-tyrosine + 13 L-leucine + 23 L-lysine + 10 L-phenylalanine + 8 L-valine in the cytoplasm. r_YLR009W_subunit_degradation, no gene assigned.
- YLR022C_peptide → YLR022C_folding in the cytoplasm. YLR022C folding into c, no gene assigned.
- YLR022C_folding → YLR022C_misfolding in the cytoplasm. YLR022C Misfolding, no gene assigned.
- YLR022C_misfolding → YLR022C_subunit in the cytoplasm. YLR022C Misfolding, no gene assigned.
- 325 H2O + 325 ATP + YLR022C_subunit → 325 H+ + 325 phosphate + 17 L-glutamate + 10 L-methionine + 12 L-alanine + 14 L-glutamine + 325 ADP + 12 L-aspartate + 8 L-glycine + 9 L-arginine + 14 L-asparagine + 14 L-serine + 5 L-cysteine + 4 L-histidine + 21 L-isoleucine + 14 L-proline + 12 L-threonine + L-tryptophan + 4 L-tyrosine + 24 L-leucine + 30 L-lysine + 4 L-phenylalanine + 22 L-valine in the cytoplasm. r_YLR022C_subunit_degradation, no gene assigned.
- YLR029C_peptide → YLR029C_folding in the cytoplasm. YLR029C folding into c, no gene assigned.
- YLR029C_folding → YLR029C_misfolding in the cytoplasm. YLR029C Misfolding, no gene assigned.
- YLR029C_misfolding → YLR029C_subunit in the cytoplasm. YLR029C Misfolding, no gene assigned.
- 265 H2O + 265 ATP + YLR029C_subunit → 265 H+ + 265 phosphate + 8 L-glutamate + 2 L-methionine + 15 L-alanine + 10 L-glutamine + 265 ADP + 6 L-aspartate + 13 L-glycine + 33 L-arginine + 12 L-asparagine + 6 L-serine + L-cysteine + 5 L-histidine + 6 L-isoleucine + 7 L-proline + 10 L-threonine + 5 L-tryptophan + 12 L-tyrosine + 13 L-leucine + 22 L-lysine + 4 L-phenylalanine + 15 L-valine in the cytoplasm. r_YLR029C_subunit_degradation, no gene assigned.
- YLR048W_peptide → YLR048W_folding in the cytoplasm. YLR048W folding into c, no gene assigned.
- YLR048W_folding → YLR048W_misfolding in the cytoplasm. YLR048W Misfolding, no gene assigned.
- YLR048W_misfolding → YLR048W_subunit in the cytoplasm. YLR048W Misfolding, no gene assigned.
- 327 H2O + 327 ATP + YLR048W_subunit → 327 H+ + 327 phosphate + 27 L-glutamate + 3 L-methionine + 32 L-alanine + 8 L-glutamine + 327 ADP + 12 L-aspartate + 12 L-glycine + 15 L-arginine + 12 L-asparagine + 10 L-serine + L-cysteine + 5 L-histidine + 15 L-isoleucine + 16 L-proline + 15 L-threonine + 5 L-tryptophan + 7 L-tyrosine + 20 L-leucine + 7 L-lysine + 8 L-phenylalanine + 23 L-valine in the cytoplasm. r_YLR048W_subunit_degradation, no gene assigned.
- YLR061W_peptide → YLR061W_folding in the cytoplasm. YLR061W folding into c, no gene assigned.
- YLR061W_folding → YLR061W_misfolding in the cytoplasm. YLR061W Misfolding, no gene assigned.
- YLR061W_misfolding → YLR061W_subunit in the cytoplasm. YLR061W Misfolding, no gene assigned.
- 157 H2O + 157 ATP + YLR061W_subunit → 157 H+ + 157 phosphate + 11 L-glutamate + 2 L-methionine + 8 L-alanine + 3 L-glutamine + 157 ADP + 7 L-aspartate + 6 L-glycine + 4 L-arginine + 6 L-asparagine + 7 L-serine + L-histidine + 4 L-isoleucine + 4 L-proline + 13 L-threonine + L-tryptophan + 7 L-tyrosine + 7 L-leucine + 13 L-lysine + 5 L-phenylalanine + 13 L-valine in the cytoplasm. r_YLR061W_subunit_degradation, no gene assigned.
- YLR074C_peptide → YLR074C_folding in the cytoplasm. YLR074C folding into c, no gene assigned.
- YLR074C_folding → YLR074C_misfolding in the cytoplasm. YLR074C Misfolding, no gene assigned.
- YLR074C_misfolding → YLR074C_subunit in the cytoplasm. YLR074C Misfolding, no gene assigned.
- 215 H2O + 215 ATP + YLR074C_subunit → 215 H+ + 215 phosphate + 14 L-glutamate + 3 L-methionine + 18 L-alanine + 6 L-glutamine + 215 ADP + 7 L-aspartate + 7 L-glycine + 9 L-arginine + 8 L-asparagine + 10 L-serine + 2 L-cysteine + 5 L-histidine + 4 L-isoleucine + 6 L-proline + 16 L-threonine + L-tryptophan + 7 L-tyrosine + 17 L-leucine + 16 L-lysine + L-phenylalanine + 10 L-valine in the cytoplasm. r_YLR074C_subunit_degradation, no gene assigned.
- YLR075W_peptide → YLR075W_folding in the cytoplasm. YLR075W folding into c, no gene assigned.
- YLR075W_folding → YLR075W_misfolding in the cytoplasm. YLR075W Misfolding, no gene assigned.
- YLR075W_misfolding → YLR075W_subunit in the cytoplasm. YLR075W Misfolding, no gene assigned.
- 287 H2O + 287 ATP + YLR075W_subunit → 287 H+ + 287 phosphate + 12 L-glutamate + 5 L-methionine + 20 L-alanine + 8 L-glutamine + 287 ADP + 11 L-aspartate + 14 L-glycine + 22 L-arginine + 9 L-asparagine + 12 L-serine + 4 L-cysteine + 5 L-histidine + 10 L-isoleucine + 10 L-proline + 5 L-threonine + 2 L-tryptophan + 9 L-tyrosine + 17 L-leucine + 22 L-lysine + 10 L-phenylalanine + 15 L-valine in the cytoplasm. r_YLR075W_subunit_degradation, no gene assigned.
- YLR185W_peptide → YLR185W_folding in the cytoplasm. YLR185W folding into c, no gene assigned.
- YLR185W_folding → YLR185W_misfolding in the cytoplasm. YLR185W Misfolding, no gene assigned.
- YLR185W_misfolding → YLR185W_subunit in the cytoplasm. YLR185W Misfolding, no gene assigned.
- 114 H2O + 114 ATP + YLR185W_subunit → 114 H+ + 114 phosphate + 3 L-methionine + 7 L-alanine + 2 L-glutamine + 114 ADP + 10 L-glycine + 11 L-arginine + 4 L-asparagine + 10 L-serine + 4 L-cysteine + 5 L-histidine + 2 L-proline + 8 L-threonine + L-tryptophan + 3 L-tyrosine + 2 L-leucine + 11 L-lysine + 4 L-phenylalanine + 2 L-valine in the cytoplasm. r_YLR185W_subunit_degradation, no gene assigned.
- YLR264W_peptide → YLR264W_folding in the cytoplasm. YLR264W folding into c, no gene assigned.
- YLR264W_folding → YLR264W_misfolding in the cytoplasm. YLR264W Misfolding, no gene assigned.
- YLR264W_misfolding → YLR264W_subunit in the cytoplasm. YLR264W Misfolding, no gene assigned.
- 87 H2O + 87 ATP + YLR264W_subunit → 87 H+ + 87 phosphate + 6 L-glutamate + 3 L-methionine + 2 L-alanine + L-glutamine + 87 ADP + 3 L-aspartate + 5 L-glycine + 10 L-arginine + 2 L-asparagine + 4 L-serine + 3 L-isoleucine + 2 L-proline + 6 L-threonine + 6 L-leucine + 4 L-lysine + L-phenylalanine + 10 L-valine in the cytoplasm. r_YLR264W_subunit_degradation, no gene assigned.
- YLR287C_A_peptide → YLR287C_A_folding in the cytoplasm. YLR287C_A folding into c, no gene assigned.
- YLR287C_A_folding → YLR287C_A_misfolding in the cytoplasm. YLR287C_A Misfolding, no gene assigned.
- YLR287C_A_misfolding → YLR287C_A_subunit in the cytoplasm. YLR287C_A Misfolding, no gene assigned.
- 81 H2O + 81 ATP + YLR287C_A_subunit → 81 H+ + 81 phosphate + 2 L-glutamate + 3 L-methionine + 4 L-alanine + 2 L-glutamine + 81 ADP + 5 L-glycine + 7 L-arginine + 3 L-asparagine + 3 L-serine + L-histidine + 5 L-proline + 4 L-threonine + 2 L-tyrosine + 4 L-leucine + 11 L-lysine + L-phenylalanine + 7 L-valine in the cytoplasm. r_YLR287C_A_subunit_degradation, no gene assigned.
- YLR325C_peptide → YLR325C_folding in the cytoplasm. YLR325C folding into c, no gene assigned.
- YLR325C_folding → YLR325C_misfolding in the cytoplasm. YLR325C Misfolding, no gene assigned.
- YLR325C_misfolding → YLR325C_subunit in the cytoplasm. YLR325C Misfolding, no gene assigned.
- 101 H2O + 101 ATP + YLR325C_subunit → 101 H+ + 101 phosphate + 2 L-glutamate + 2 L-methionine + 6 L-alanine + 3 L-glutamine + 101 ADP + 3 L-aspartate + 3 L-glycine + 6 L-arginine + 4 L-asparagine + 4 L-serine + 5 L-isoleucine + 3 L-proline + 7 L-threonine + L-tyrosine + 9 L-leucine + 13 L-lysine + 3 L-phenylalanine + 5 L-valine in the cytoplasm. r_YLR325C_subunit_degradation, no gene assigned.
- YLR333C_peptide → YLR333C_folding in the cytoplasm. YLR333C folding into c, no gene assigned.
- YLR333C_folding → YLR333C_misfolding in the cytoplasm. YLR333C Misfolding, no gene assigned.
- YLR333C_misfolding → YLR333C_subunit in the cytoplasm. YLR333C Misfolding, no gene assigned.
- 140 H2O + 140 ATP + YLR333C_subunit → 140 H+ + 140 phosphate + 5 L-glutamate + 3 L-methionine + 15 L-alanine + 5 L-glutamine + 140 ADP + 4 L-aspartate + 5 L-glycine + 7 L-arginine + 10 L-serine + 3 L-histidine + 8 L-isoleucine + 4 L-proline + 2 L-threonine + L-tryptophan + 4 L-tyrosine + 9 L-leucine + 18 L-lysine + 6 L-valine in the cytoplasm. r_YLR333C_subunit_degradation, no gene assigned.
- YLR340W_peptide → YLR340W_folding in the cytoplasm. YLR340W folding into c, no gene assigned.
- YLR340W_folding → YLR340W_misfolding in the cytoplasm. YLR340W Misfolding, no gene assigned.
- YLR340W_misfolding → YLR340W_subunit in the cytoplasm. YLR340W Misfolding, no gene assigned.
- 405 H2O + 405 ATP + YLR340W_subunit → 405 H+ + 405 phosphate + 27 L-glutamate + 7 L-methionine + 36 L-alanine + 6 L-glutamine + 405 ADP + 17 L-aspartate + 22 L-glycine + 13 L-arginine + 14 L-asparagine + 22 L-serine + 4 L-histidine + 18 L-isoleucine + 15 L-proline + 14 L-threonine + L-tryptophan + 9 L-tyrosine + 25 L-leucine + 15 L-lysine + 15 L-phenylalanine + 33 L-valine in the cytoplasm. r_YLR340W_subunit_degradation, no gene assigned.
- YLR344W_peptide → YLR344W_folding in the cytoplasm. YLR344W folding into c, no gene assigned.
- YLR344W_folding → YLR344W_misfolding in the cytoplasm. YLR344W Misfolding, no gene assigned.
- YLR344W_misfolding → YLR344W_subunit in the cytoplasm. YLR344W Misfolding, no gene assigned.
- 165 H2O + 165 ATP + YLR344W_subunit → 165 H+ + 165 phosphate + 5 L-glutamate + 2 L-methionine + 10 L-alanine + 6 L-glutamine + 165 ADP + 7 L-aspartate + 7 L-glycine + 12 L-arginine + 2 L-asparagine + 12 L-serine + 2 L-histidine + 6 L-isoleucine + 5 L-proline + 3 L-threonine + 3 L-tyrosine + 14 L-leucine + 18 L-lysine + 2 L-phenylalanine + 12 L-valine in the cytoplasm. r_YLR344W_subunit_degradation, no gene assigned.
- YLR367W_peptide → YLR367W_folding in the cytoplasm. YLR367W folding into c, no gene assigned.
- YLR367W_folding → YLR367W_misfolding in the cytoplasm. YLR367W Misfolding, no gene assigned.
- YLR367W_misfolding → YLR367W_subunit in the cytoplasm. YLR367W Misfolding, no gene assigned.
- 169 H2O + 169 ATP + YLR367W_subunit → 169 H+ + 169 phosphate + 6 L-glutamate + 4 L-methionine + 8 L-alanine + 5 L-glutamine + 169 ADP + 5 L-aspartate + 11 L-glycine + 9 L-arginine + 7 L-asparagine + 8 L-serine + L-cysteine + 4 L-histidine + 12 L-isoleucine + 3 L-proline + 5 L-threonine + L-tryptophan + 4 L-tyrosine + 11 L-leucine + 11 L-lysine + 5 L-phenylalanine + 11 L-valine in the cytoplasm. r_YLR367W_subunit_degradation, no gene assigned.
- YLR387C_peptide → YLR387C_folding in the cytoplasm. YLR387C folding into c, no gene assigned.
- YLR387C_folding → YLR387C_misfolding in the cytoplasm. YLR387C Misfolding, no gene assigned.
- YLR387C_misfolding → YLR387C_subunit in the cytoplasm. YLR387C Misfolding, no gene assigned.
- 561 H2O + 561 ATP + YLR387C_subunit → 561 H+ + 561 phosphate + 37 L-glutamate + 10 L-methionine + 19 L-alanine + 22 L-glutamine + 561 ADP + 25 L-aspartate + 21 L-glycine + 28 L-arginine + 30 L-asparagine + 35 L-serine + 9 L-cysteine + 11 L-histidine + 26 L-isoleucine + 15 L-proline + 27 L-threonine + L-tryptophan + 17 L-tyrosine + 32 L-leucine + 35 L-lysine + 15 L-phenylalanine + 18 L-valine in the cytoplasm. r_YLR387C_subunit_degradation, no gene assigned.
- YLR388W_peptide → YLR388W_folding in the cytoplasm. YLR388W folding into c, no gene assigned.
- YLR388W_folding → YLR388W_misfolding in the cytoplasm. YLR388W Misfolding, no gene assigned.
- YLR388W_misfolding → YLR388W_subunit in the cytoplasm. YLR388W Misfolding, no gene assigned.
- 72 H2O + 72 ATP + YLR388W_subunit → 72 H+ + 72 phosphate + 2 L-glutamate + 2 L-methionine + 2 L-alanine + 2 L-glutamine + 72 ADP + L-aspartate + 5 L-glycine + 8 L-arginine + 4 L-asparagine + 4 L-serine + 4 L-cysteine + 3 L-histidine + 3 L-isoleucine + L-proline + L-threonine + L-tryptophan + 2 L-tyrosine + 2 L-leucine + 4 L-lysine + 4 L-phenylalanine + 2 L-valine in the cytoplasm. r_YLR388W_subunit_degradation, no gene assigned.
- YLR397C_peptide → YLR397C_folding in the cytoplasm. YLR397C folding into c, no gene assigned.
- YLR397C_folding → YLR397C_misfolding in the cytoplasm. YLR397C Misfolding, no gene assigned.
- YLR397C_misfolding → YLR397C_subunit in the cytoplasm. YLR397C Misfolding, no gene assigned.
- 1014 H2O + 1014 ATP + YLR397C_subunit → 1014 H+ + 1014 phosphate + 57 L-glutamate + 19 L-methionine + 66 L-alanine + 15 L-glutamine + 1014 ADP + 49 L-aspartate + 57 L-glycine + 38 L-arginine + 28 L-asparagine + 69 L-serine + 7 L-cysteine + 14 L-histidine + 57 L-isoleucine + 42 L-proline + 41 L-threonine + L-tryptophan + 18 L-tyrosine + 73 L-leucine + 51 L-lysine + 27 L-phenylalanine + 52 L-valine in the cytoplasm. r_YLR397C_subunit_degradation, no gene assigned.
- YLR406C_peptide → YLR406C_folding in the cytoplasm. YLR406C folding into c, no gene assigned.
- YLR406C_folding → YLR406C_misfolding in the cytoplasm. YLR406C Misfolding, no gene assigned.
- YLR406C_misfolding → YLR406C_subunit in the cytoplasm. YLR406C Misfolding, no gene assigned.
- 146 H2O + 146 ATP + YLR406C_subunit → 146 H+ + 146 phosphate + 11 L-glutamate + 3 L-methionine + 10 L-alanine + 2 L-glutamine + 146 ADP + 4 L-aspartate + 6 L-glycine + 11 L-arginine + 4 L-asparagine + 4 L-serine + 3 L-histidine + 4 L-isoleucine + 4 L-proline + 4 L-threonine + L-tryptophan + 3 L-tyrosine + 11 L-leucine + 13 L-lysine + 3 L-phenylalanine + 13 L-valine in the cytoplasm. r_YLR406C_subunit_degradation, no gene assigned.
- YLR421C_peptide → YLR421C_folding in the cytoplasm. YLR421C folding into c, no gene assigned.
- YLR421C_folding → YLR421C_misfolding in the cytoplasm. YLR421C Misfolding, no gene assigned.
- YLR421C_misfolding → YLR421C_subunit in the cytoplasm. YLR421C Misfolding, no gene assigned.
- 202 H2O + 202 ATP + YLR421C_subunit → 202 H+ + 202 phosphate + 21 L-glutamate + 6 L-methionine + 4 L-alanine + 5 L-glutamine + 202 ADP + 9 L-aspartate + 8 L-glycine + 6 L-arginine + 10 L-asparagine + 17 L-serine + 2 L-cysteine + 11 L-isoleucine + 9 L-proline + 4 L-threonine + 4 L-tryptophan + 3 L-tyrosine + 11 L-leucine + 11 L-lysine + 7 L-phenylalanine + 9 L-valine in the cytoplasm. r_YLR421C_subunit_degradation, no gene assigned.
- YLR441C_peptide → YLR441C_folding in the cytoplasm. YLR441C folding into c, no gene assigned.
- YLR441C_folding → YLR441C_misfolding in the cytoplasm. YLR441C Misfolding, no gene assigned.
- YLR441C_misfolding → YLR441C_subunit in the cytoplasm. YLR441C Misfolding, no gene assigned.
- 331 H2O + 331 ATP + YLR441C_subunit → 331 H+ + 331 phosphate + 16 L-glutamate + 5 L-methionine + 15 L-alanine + 11 L-glutamine + 331 ADP + 13 L-aspartate + 16 L-glycine + 15 L-arginine + 11 L-asparagine + 16 L-serine + L-cysteine + 6 L-histidine + 14 L-isoleucine + 5 L-proline + 17 L-threonine + 2 L-tryptophan + 2 L-tyrosine + 22 L-leucine + 34 L-lysine + 11 L-phenylalanine + 24 L-valine in the cytoplasm. r_YLR441C_subunit_degradation, no gene assigned.
- YLR448W_peptide → YLR448W_folding in the cytoplasm. YLR448W folding into c, no gene assigned.
- YLR448W_folding → YLR448W_misfolding in the cytoplasm. YLR448W Misfolding, no gene assigned.
- YLR448W_misfolding → YLR448W_subunit in the cytoplasm. YLR448W Misfolding, no gene assigned.
- 228 H2O + 228 ATP + YLR448W_subunit → 228 H+ + 228 phosphate + 13 L-glutamate + 2 L-methionine + 14 L-alanine + 7 L-glutamine + 228 ADP + 5 L-aspartate + 7 L-glycine + 10 L-arginine + 7 L-asparagine + 7 L-serine + 2 L-histidine + 4 L-isoleucine + 10 L-proline + 11 L-threonine + L-tryptophan + 5 L-tyrosine + 20 L-leucine + 26 L-lysine + 7 L-phenylalanine + 19 L-valine in the cytoplasm. r_YLR448W_subunit_degradation, no gene assigned.
- YML024W_peptide → YML024W_folding in the cytoplasm. YML024W folding into c, no gene assigned.
- YML024W_folding → YML024W_misfolding in the cytoplasm. YML024W Misfolding, no gene assigned.
- YML024W_misfolding → YML024W_subunit in the cytoplasm. YML024W Misfolding, no gene assigned.
- 176 H2O + 176 ATP + YML024W_subunit → 176 H+ + 176 phosphate + 7 L-glutamate + 3 L-methionine + 6 L-alanine + 7 L-glutamine + 176 ADP + 7 L-aspartate + 6 L-glycine + 17 L-arginine + 6 L-asparagine + 10 L-serine + L-cysteine + L-histidine + 7 L-isoleucine + 4 L-proline + 8 L-threonine + 5 L-tyrosine + 15 L-leucine + 14 L-lysine + 2 L-phenylalanine + 11 L-valine in the cytoplasm. r_YML024W_subunit_degradation, no gene assigned.
- YML026C_peptide → YML026C_folding in the cytoplasm. YML026C folding into c, no gene assigned.
- YML026C_folding → YML026C_misfolding in the cytoplasm. YML026C Misfolding, no gene assigned.
- YML026C_misfolding → YML026C_subunit in the cytoplasm. YML026C Misfolding, no gene assigned.
- 189 H2O + 189 ATP + YML026C_subunit → 189 H+ + 189 phosphate + 7 L-glutamate + 3 L-methionine + 7 L-alanine + 8 L-glutamine + 189 ADP + 8 L-aspartate + 10 L-glycine + 16 L-arginine + 9 L-asparagine + 4 L-serine + L-cysteine + 7 L-histidine + 10 L-isoleucine + 2 L-proline + 10 L-threonine + 2 L-tryptophan + 4 L-tyrosine + 15 L-leucine + 11 L-lysine + 3 L-phenylalanine + 10 L-valine in the cytoplasm. r_YML026C_subunit_degradation, no gene assigned.
- YML063W_peptide → YML063W_folding in the cytoplasm. YML063W folding into c, no gene assigned.
- YML063W_folding → YML063W_misfolding in the cytoplasm. YML063W Misfolding, no gene assigned.
- YML063W_misfolding → YML063W_subunit in the cytoplasm. YML063W Misfolding, no gene assigned.
- 331 H2O + 331 ATP + YML063W_subunit → 331 H+ + 331 phosphate + 16 L-glutamate + 5 L-methionine + 15 L-alanine + 10 L-glutamine + 331 ADP + 13 L-aspartate + 15 L-glycine + 16 L-arginine + 13 L-asparagine + 16 L-serine + L-cysteine + 6 L-histidine + 13 L-isoleucine + 5 L-proline + 16 L-threonine + 2 L-tryptophan + 2 L-tyrosine + 23 L-leucine + 33 L-lysine + 11 L-phenylalanine + 25 L-valine in the cytoplasm. r_YML063W_subunit_degradation, no gene assigned.
- YML073C_peptide → YML073C_folding in the cytoplasm. YML073C folding into c, no gene assigned.
- YML073C_folding → YML073C_misfolding in the cytoplasm. YML073C Misfolding, no gene assigned.
- YML073C_misfolding → YML073C_subunit in the cytoplasm. YML073C Misfolding, no gene assigned.
- 228 H2O + 228 ATP + YML073C_subunit → 228 H+ + 228 phosphate + 13 L-glutamate + 3 L-methionine + 16 L-alanine + 6 L-glutamine + 228 ADP + 5 L-aspartate + 7 L-glycine + 10 L-arginine + 8 L-asparagine + 9 L-serine + 2 L-histidine + 6 L-isoleucine + 9 L-proline + 7 L-threonine + L-tryptophan + 5 L-tyrosine + 19 L-leucine + 27 L-lysine + 7 L-phenylalanine + 17 L-valine in the cytoplasm. r_YML073C_subunit_degradation, no gene assigned.
- YML092C_peptide → YML092C_folding in the cytoplasm. YML092C folding into c, no gene assigned.
- YML092C_folding → YML092C_misfolding in the cytoplasm. YML092C Misfolding, no gene assigned.
- YML092C_misfolding → YML092C_subunit in the cytoplasm. YML092C Misfolding, no gene assigned.
- 325 H2O + 325 ATP + YML092C_subunit → 325 H+ + 325 phosphate + 17 L-glutamate + 5 L-methionine + 18 L-alanine + 6 L-glutamine + 325 ADP + 14 L-aspartate + 23 L-glycine + 9 L-arginine + 6 L-asparagine + 23 L-serine + 3 L-histidine + 15 L-isoleucine + 12 L-proline + 19 L-threonine + 2 L-tryptophan + 10 L-tyrosine + 26 L-leucine + 18 L-lysine + 9 L-phenylalanine + 16 L-valine in the cytoplasm. r_YML092C_subunit_degradation, no gene assigned.
- YMR116C_peptide → YMR116C_folding in the cytoplasm. YMR116C folding into c, no gene assigned.
- YMR116C_folding → YMR116C_misfolding in the cytoplasm. YMR116C Misfolding, no gene assigned.
- YMR116C_misfolding → YMR116C_subunit in the cytoplasm. YMR116C Misfolding, no gene assigned.
- 414 H2O + 414 ATP + YMR116C_subunit → 414 H+ + 414 phosphate + 9 L-glutamate + 8 L-methionine + 35 L-alanine + 12 L-glutamine + 414 ADP + 25 L-aspartate + 22 L-glycine + 10 L-arginine + 15 L-asparagine + 28 L-serine + 2 L-cysteine + 7 L-histidine + 16 L-isoleucine + 8 L-proline + 23 L-threonine + 11 L-tryptophan + 7 L-tyrosine + 29 L-leucine + 19 L-lysine + 10 L-phenylalanine + 24 L-valine in the cytoplasm. r_YMR116C_subunit_degradation, no gene assigned.
- YMR121C_peptide → YMR121C_folding in the cytoplasm. YMR121C folding into c, no gene assigned.
- YMR121C_folding → YMR121C_misfolding in the cytoplasm. YMR121C Misfolding, no gene assigned.
- YMR121C_misfolding → YMR121C_subunit in the cytoplasm. YMR121C Misfolding, no gene assigned.
- 265 H2O + 265 ATP + YMR121C_subunit → 265 H+ + 265 phosphate + 9 L-glutamate + 2 L-methionine + 15 L-alanine + 9 L-glutamine + 265 ADP + 5 L-aspartate + 13 L-glycine + 33 L-arginine + 13 L-asparagine + 6 L-serine + L-cysteine + 5 L-histidine + 6 L-isoleucine + 7 L-proline + 10 L-threonine + 5 L-tryptophan + 12 L-tyrosine + 13 L-leucine + 22 L-lysine + 4 L-phenylalanine + 15 L-valine in the cytoplasm. r_YMR121C_subunit_degradation, no gene assigned.
- YMR142C_peptide → YMR142C_folding in the cytoplasm. YMR142C folding into c, no gene assigned.
- YMR142C_folding → YMR142C_misfolding in the cytoplasm. YMR142C Misfolding, no gene assigned.
- YMR142C_misfolding → YMR142C_subunit in the cytoplasm. YMR142C Misfolding, no gene assigned.
- 258 H2O + 258 ATP + YMR142C_subunit → 258 H+ + 258 phosphate + 14 L-glutamate + 2 L-methionine + 33 L-alanine + 9 L-glutamine + 258 ADP + 7 L-aspartate + 8 L-glycine + 26 L-arginine + 8 L-asparagine + 6 L-serine + 4 L-histidine + 10 L-isoleucine + 9 L-proline + 7 L-threonine + L-tryptophan + 3 L-tyrosine + 11 L-leucine + 20 L-lysine + 8 L-phenylalanine + 14 L-valine in the cytoplasm. r_YMR142C_subunit_degradation, no gene assigned.
- YMR143W_peptide → YMR143W_folding in the cytoplasm. YMR143W folding into c, no gene assigned.
- YMR143W_folding → YMR143W_misfolding in the cytoplasm. YMR143W Misfolding, no gene assigned.
- YMR143W_misfolding → YMR143W_subunit in the cytoplasm. YMR143W Misfolding, no gene assigned.
- 185 H2O + 185 ATP + YMR143W_subunit → 185 H+ + 185 phosphate + 6 L-glutamate + 2 L-methionine + 12 L-alanine + 6 L-glutamine + 185 ADP + 5 L-aspartate + 12 L-glycine + 10 L-arginine + 3 L-asparagine + 11 L-serine + 3 L-histidine + 8 L-isoleucine + 6 L-proline + 6 L-threonine + 6 L-tyrosine + 11 L-leucine + 17 L-lysine + 6 L-phenylalanine + 14 L-valine in the cytoplasm. r_YMR143W_subunit_degradation, no gene assigned.
- YMR194W_peptide → YMR194W_folding in the cytoplasm. YMR194W folding into c, no gene assigned.
- YMR194W_folding → YMR194W_misfolding in the cytoplasm. YMR194W Misfolding, no gene assigned.
- YMR194W_misfolding → YMR194W_subunit in the cytoplasm. YMR194W Misfolding, no gene assigned.
- 130 H2O + 130 ATP + YMR194W_subunit → 130 H+ + 130 phosphate + 5 L-glutamate + 4 L-methionine + 11 L-alanine + 130 ADP + L-aspartate + 7 L-glycine + 12 L-arginine + 5 L-asparagine + 8 L-serine + L-histidine + 8 L-isoleucine + 3 L-proline + 6 L-threonine + 2 L-tyrosine + 6 L-leucine + 14 L-lysine + 2 L-phenylalanine + 6 L-valine in the cytoplasm. r_YMR194W_subunit_degradation, no gene assigned.
- YMR230W_peptide → YMR230W_folding in the cytoplasm. YMR230W folding into c, no gene assigned.
- YMR230W_folding → YMR230W_misfolding in the cytoplasm. YMR230W Misfolding, no gene assigned.
- YMR230W_misfolding → YMR230W_subunit in the cytoplasm. YMR230W Misfolding, no gene assigned.
- 136 H2O + 136 ATP + YMR230W_subunit → 136 H+ + 136 phosphate + 10 L-glutamate + 3 L-methionine + 3 L-alanine + 10 L-glutamine + 136 ADP + 2 L-aspartate + 4 L-glycine + 6 L-arginine + 5 L-asparagine + 4 L-serine + 3 L-histidine + 5 L-isoleucine + 5 L-proline + 6 L-threonine + L-tryptophan + 11 L-tyrosine + 9 L-leucine + 9 L-lysine + 3 L-phenylalanine + 7 L-valine in the cytoplasm. r_YMR230W_subunit_degradation, no gene assigned.
- YMR242C_peptide → YMR242C_folding in the cytoplasm. YMR242C folding into c, no gene assigned.
- YMR242C_folding → YMR242C_misfolding in the cytoplasm. YMR242C Misfolding, no gene assigned.
- YMR242C_misfolding → YMR242C_subunit in the cytoplasm. YMR242C Misfolding, no gene assigned.
- 223 H2O + 223 ATP + YMR242C_subunit → 223 H+ + 223 phosphate + 10 L-glutamate + 5 L-methionine + 12 L-alanine + 7 L-glutamine + 223 ADP + 5 L-aspartate + 4 L-glycine + 16 L-arginine + 5 L-asparagine + 12 L-serine + 7 L-histidine + 10 L-isoleucine + 7 L-proline + 9 L-threonine + 2 L-tryptophan + 9 L-tyrosine + 9 L-leucine + 19 L-lysine + 10 L-phenylalanine + 15 L-valine in the cytoplasm. r_YMR242C_subunit_degradation, no gene assigned.
- YMR285C_peptide → YMR285C_folding in the cytoplasm. YMR285C folding into c, no gene assigned.
- YMR285C_folding → YMR285C_misfolding in the cytoplasm. YMR285C Misfolding, no gene assigned.
- YMR285C_misfolding → YMR285C_subunit in the cytoplasm. YMR285C Misfolding, no gene assigned.
- 669 H2O + 669 ATP + YMR285C_subunit → 669 H+ + 669 phosphate + 39 L-glutamate + 15 L-methionine + 23 L-alanine + 21 L-glutamine + 669 ADP + 35 L-aspartate + 30 L-glycine + 26 L-arginine + 26 L-asparagine + 33 L-serine + 10 L-cysteine + 19 L-histidine + 18 L-isoleucine + 24 L-proline + 21 L-threonine + 8 L-tryptophan + 19 L-tyrosine + 42 L-leucine + 50 L-lysine + 24 L-phenylalanine + 33 L-valine in the cytoplasm. r_YMR285C_subunit_degradation, no gene assigned.
- YMR314W_peptide → YMR314W_folding in the cytoplasm. YMR314W folding into c, no gene assigned.
- YMR314W_folding → YMR314W_misfolding in the cytoplasm. YMR314W Misfolding, no gene assigned.
- YMR314W_misfolding → YMR314W_subunit in the cytoplasm. YMR314W Misfolding, no gene assigned.
- 304 H2O + 304 ATP + YMR314W_subunit → 304 H+ + 304 phosphate + 12 L-glutamate + 3 L-methionine + 20 L-alanine + 10 L-glutamine + 304 ADP + 14 L-aspartate + 21 L-glycine + 12 L-arginine + 11 L-asparagine + 17 L-serine + 3 L-cysteine + 4 L-histidine + 14 L-isoleucine + 6 L-proline + 14 L-threonine + 12 L-tyrosine + 26 L-leucine + 14 L-lysine + 7 L-phenylalanine + 15 L-valine in the cytoplasm. r_YMR314W_subunit_degradation, no gene assigned.
- YNL067W_peptide → YNL067W_folding in the cytoplasm. YNL067W folding into c, no gene assigned.
- YNL067W_folding → YNL067W_misfolding in the cytoplasm. YNL067W Misfolding, no gene assigned.
- YNL067W_misfolding → YNL067W_subunit in the cytoplasm. YNL067W Misfolding, no gene assigned.
- 248 H2O + 248 ATP + YNL067W_subunit → 248 H+ + 248 phosphate + 9 L-glutamate + 5 L-methionine + 7 L-alanine + 7 L-glutamine + 248 ADP + 12 L-aspartate + 12 L-glycine + 11 L-arginine + 13 L-asparagine + 8 L-serine + L-cysteine + 5 L-histidine + 18 L-isoleucine + 4 L-proline + 11 L-threonine + 6 L-tyrosine + 9 L-leucine + 20 L-lysine + 7 L-phenylalanine + 27 L-valine in the cytoplasm. r_YNL067W_subunit_degradation, no gene assigned.
- YNL069C_peptide → YNL069C_folding in the cytoplasm. YNL069C folding into c, no gene assigned.
- YNL069C_folding → YNL069C_misfolding in the cytoplasm. YNL069C Misfolding, no gene assigned.
- YNL069C_misfolding → YNL069C_subunit in the cytoplasm. YNL069C Misfolding, no gene assigned.
- 257 H2O + 257 ATP + YNL069C_subunit → 257 H+ + 257 phosphate + 8 L-glutamate + 3 L-methionine + 23 L-alanine + 5 L-glutamine + 257 ADP + 7 L-aspartate + 11 L-glycine + 17 L-arginine + 4 L-asparagine + 14 L-serine + 4 L-histidine + 8 L-isoleucine + 8 L-proline + 8 L-threonine + L-tryptophan + 8 L-tyrosine + 17 L-leucine + 26 L-lysine + 9 L-phenylalanine + 18 L-valine in the cytoplasm. r_YNL069C_subunit_degradation, no gene assigned.
- YNL096C_peptide → YNL096C_folding in the cytoplasm. YNL096C folding into c, no gene assigned.
- YNL096C_folding → YNL096C_misfolding in the cytoplasm. YNL096C Misfolding, no gene assigned.
- YNL096C_misfolding → YNL096C_subunit in the cytoplasm. YNL096C Misfolding, no gene assigned.
- 247 H2O + 247 ATP + YNL096C_subunit → 247 H+ + 247 phosphate + 12 L-glutamate + 3 L-methionine + 9 L-alanine + 13 L-glutamine + 247 ADP + 9 L-aspartate + 6 L-glycine + 13 L-arginine + 3 L-asparagine + 16 L-serine + 3 L-histidine + 12 L-isoleucine + 11 L-proline + 10 L-threonine + 4 L-tyrosine + 21 L-leucine + 20 L-lysine + 7 L-phenylalanine + 19 L-valine in the cytoplasm. r_YNL096C_subunit_degradation, no gene assigned.
- YNL110C_peptide → YNL110C_folding in the cytoplasm. YNL110C folding into c, no gene assigned.
- YNL110C_folding → YNL110C_misfolding in the cytoplasm. YNL110C Misfolding, no gene assigned.
- YNL110C_misfolding → YNL110C_subunit in the cytoplasm. YNL110C Misfolding, no gene assigned.
- 286 H2O + 286 ATP + YNL110C_subunit → 286 H+ + 286 phosphate + 28 L-glutamate + 6 L-methionine + 10 L-alanine + 9 L-glutamine + 286 ADP + 10 L-aspartate + 11 L-glycine + 8 L-arginine + 8 L-asparagine + 17 L-serine + 6 L-histidine + 10 L-isoleucine + 6 L-proline + 11 L-threonine + L-tryptophan + 7 L-tyrosine + 19 L-leucine + 38 L-lysine + 6 L-phenylalanine + 10 L-valine in the cytoplasm. r_YNL110C_subunit_degradation, no gene assigned.
- YNL112W_peptide → YNL112W_folding in the cytoplasm. YNL112W folding into c, no gene assigned.
- YNL112W_folding → YNL112W_misfolding in the cytoplasm. YNL112W Misfolding, no gene assigned.
- YNL112W_misfolding → YNL112W_subunit in the cytoplasm. YNL112W Misfolding, no gene assigned.
- 709 H2O + 709 ATP + YNL112W_subunit → 709 H+ + 709 phosphate + 31 L-glutamate + 13 L-methionine + 28 L-alanine + 26 L-glutamine + 709 ADP + 37 L-aspartate + 68 L-glycine + 48 L-arginine + 29 L-asparagine + 29 L-serine + 5 L-cysteine + 8 L-histidine + 36 L-isoleucine + 27 L-proline + 27 L-threonine + 7 L-tryptophan + 25 L-tyrosine + 34 L-leucine + 27 L-lysine + 15 L-phenylalanine + 27 L-valine in the cytoplasm. r_YNL112W_subunit_degradation, no gene assigned.
- YNL162W_peptide → YNL162W_folding in the cytoplasm. YNL162W folding into c, no gene assigned.
- YNL162W_folding → YNL162W_misfolding in the cytoplasm. YNL162W Misfolding, no gene assigned.
- YNL162W_misfolding → YNL162W_subunit in the cytoplasm. YNL162W Misfolding, no gene assigned.
- 137 H2O + 137 ATP + YNL162W_subunit → 137 H+ + 137 phosphate + 3 L-glutamate + 2 L-methionine + 6 L-alanine + 9 L-glutamine + 137 ADP + L-aspartate + 9 L-glycine + 8 L-arginine + L-asparagine + 2 L-serine + 5 L-cysteine + 4 L-histidine + 2 L-proline + 10 L-threonine + 3 L-tyrosine + 7 L-leucine + 23 L-lysine + 5 L-phenylalanine + 7 L-valine in the cytoplasm. r_YNL162W_subunit_degradation, no gene assigned.
- YNL163C_peptide → YNL163C_folding in the cytoplasm. YNL163C folding into c, no gene assigned.
- YNL163C_folding → YNL163C_misfolding in the cytoplasm. YNL163C Misfolding, no gene assigned.
- YNL163C_misfolding → YNL163C_subunit in the cytoplasm. YNL163C Misfolding, no gene assigned.
- 1443 H2O + 1443 ATP + YNL163C_subunit → 1443 H+ + 1443 phosphate + 102 L-glutamate + 25 L-methionine + 61 L-alanine + 42 L-glutamine + 1443 ADP + 71 L-aspartate + 61 L-glycine + 54 L-arginine + 48 L-asparagine + 92 L-serine + 17 L-cysteine + 21 L-histidine + 76 L-isoleucine + 51 L-proline + 52 L-threonine + 9 L-tryptophan + 22 L-tyrosine + 115 L-leucine + 71 L-lysine + 42 L-phenylalanine + 79 L-valine in the cytoplasm. r_YNL163C_subunit_degradation, no gene assigned.
- YNL178W_peptide → YNL178W_folding in the cytoplasm. YNL178W folding into c, no gene assigned.
- YNL178W_folding → YNL178W_misfolding in the cytoplasm. YNL178W Misfolding, no gene assigned.
- YNL178W_misfolding → YNL178W_subunit in the cytoplasm. YNL178W Misfolding, no gene assigned.
- 312 H2O + 312 ATP + YNL178W_subunit → 312 H+ + 312 phosphate + 22 L-glutamate + 7 L-methionine + 28 L-alanine + 7 L-glutamine + 312 ADP + 9 L-aspartate + 17 L-glycine + 20 L-arginine + 5 L-asparagine + 9 L-serine + L-cysteine + 2 L-histidine + 13 L-isoleucine + 11 L-proline + 13 L-threonine + 7 L-tyrosine + 19 L-leucine + 18 L-lysine + 8 L-phenylalanine + 25 L-valine in the cytoplasm. r_YNL178W_subunit_degradation, no gene assigned.
- YNL224C_peptide → YNL224C_folding in the cytoplasm. YNL224C folding into c, no gene assigned.
- YNL224C_folding → YNL224C_misfolding in the cytoplasm. YNL224C Misfolding, no gene assigned.
- YNL224C_misfolding → YNL224C_subunit in the cytoplasm. YNL224C Misfolding, no gene assigned.
- 997 H2O + 997 ATP + YNL224C_subunit → 997 H+ + 997 phosphate + 72 L-glutamate + 16 L-methionine + 34 L-alanine + 20 L-glutamine + 997 ADP + 63 L-aspartate + 51 L-glycine + 44 L-arginine + 50 L-asparagine + 71 L-serine + 3 L-cysteine + 19 L-histidine + 49 L-isoleucine + 36 L-proline + 33 L-threonine + 4 L-tryptophan + 24 L-tyrosine + 50 L-leucine + 68 L-lysine + 29 L-phenylalanine + 32 L-valine in the cytoplasm. r_YNL224C_subunit_degradation, no gene assigned.
- YNL301C_peptide → YNL301C_folding in the cytoplasm. YNL301C folding into c, no gene assigned.
- YNL301C_folding → YNL301C_misfolding in the cytoplasm. YNL301C Misfolding, no gene assigned.
- YNL301C_misfolding → YNL301C_subunit in the cytoplasm. YNL301C Misfolding, no gene assigned.
- 241 H2O + 241 ATP + YNL301C_subunit → 241 H+ + 241 phosphate + 5 L-glutamate + 3 L-methionine + 20 L-alanine + 4 L-glutamine + 241 ADP + 6 L-aspartate + 15 L-glycine + 22 L-arginine + 6 L-asparagine + 9 L-serine + L-cysteine + 5 L-histidine + 8 L-isoleucine + 9 L-proline + 13 L-threonine + 2 L-tyrosine + 15 L-leucine + 19 L-lysine + 9 L-phenylalanine + 16 L-valine in the cytoplasm. r_YNL301C_subunit_degradation, no gene assigned.
- YNL302C_peptide → YNL302C_folding in the cytoplasm. YNL302C folding into c, no gene assigned.
- YNL302C_folding → YNL302C_misfolding in the cytoplasm. YNL302C Misfolding, no gene assigned.
- YNL302C_misfolding → YNL302C_subunit in the cytoplasm. YNL302C Misfolding, no gene assigned.
- 187 H2O + 187 ATP + YNL302C_subunit → 187 H+ + 187 phosphate + 9 L-glutamate + 4 L-methionine + 14 L-alanine + 8 L-glutamine + 187 ADP + 8 L-aspartate + 15 L-glycine + 12 L-arginine + 5 L-asparagine + 10 L-serine + 2 L-histidine + 10 L-isoleucine + 5 L-proline + 2 L-threonine + L-tryptophan + 6 L-tyrosine + 8 L-leucine + 11 L-lysine + 3 L-phenylalanine + 12 L-valine in the cytoplasm. r_YNL302C_subunit_degradation, no gene assigned.
- YOL038W_peptide → YOL038W_folding in the cytoplasm. YOL038W folding into c, no gene assigned.
- YOL038W_folding → YOL038W_misfolding in the cytoplasm. YOL038W Misfolding, no gene assigned.
- YOL038W_misfolding → YOL038W_subunit in the cytoplasm. YOL038W Misfolding, no gene assigned.
- 330 H2O + 330 ATP + YOL038W_subunit → 330 H+ + 330 phosphate + 22 L-glutamate + 2 L-methionine + 13 L-alanine + 16 L-glutamine + 330 ADP + 13 L-aspartate + 15 L-glycine + 16 L-arginine + 7 L-asparagine + 23 L-serine + 4 L-cysteine + 4 L-histidine + 14 L-isoleucine + 10 L-proline + 17 L-threonine + L-tryptophan + 9 L-tyrosine + 18 L-leucine + 19 L-lysine + 6 L-phenylalanine + 26 L-valine in the cytoplasm. r_YOL038W_subunit_degradation, no gene assigned.
- YOL039W_peptide → YOL039W_folding in the cytoplasm. YOL039W folding into c, no gene assigned.
- YOL039W_folding → YOL039W_misfolding in the cytoplasm. YOL039W Misfolding, no gene assigned.
- YOL039W_misfolding → YOL039W_subunit in the cytoplasm. YOL039W Misfolding, no gene assigned.
- 137 H2O + 137 ATP + YOL039W_subunit → 137 H+ + 137 phosphate + 16 L-glutamate + 3 L-methionine + 22 L-alanine + 137 ADP + 8 L-aspartate + 10 L-glycine + 3 L-asparagine + 8 L-serine + 5 L-isoleucine + 3 L-proline + 3 L-threonine + 2 L-tyrosine + 10 L-leucine + 7 L-lysine + 2 L-phenylalanine + 5 L-valine in the cytoplasm. r_YOL039W_subunit_degradation, no gene assigned.
- YOL040C_peptide → YOL040C_folding in the cytoplasm. YOL040C folding into c, no gene assigned.
- YOL040C_folding → YOL040C_misfolding in the cytoplasm. YOL040C Misfolding, no gene assigned.
- YOL040C_misfolding → YOL040C_subunit in the cytoplasm. YOL040C Misfolding, no gene assigned.